Organism: Pseudomonas aeruginosa NCGM2.S1
Category: Metabolite Pathway / Metabolic
Propagated by homology from SMP0121348

Description:
Fatty acid oxidation is also known as beta-oxidation. Fatty acids are an important energy source because they are anhydrous and can be reduced. Fatty acids are good sources of energy as they yield more energy than carbohydrates. The fatty acid oxidation pathway degrades fatty acids into acetyl-CoA under anaerobic and aerobic conditions. Enzymes of this pathway can process short and long chain fatty acids. The first step in the pathway is the conversion of acyl-CoA to enoyl-CoA. The pathway continues in a cycle, each turn removing two carbon atoms from the input acyl-CoA to produce acetyl-CoA. Each turn also produces NADH.

References:
PMID 10984043, PMID 17038190

Pathway: Fatty Acid Oxidation (Hexanoate) (SMP0378698)